One subsystem of 155615.5 (emmamglass/PATHGENN), a genome-scale metabolic model of Fusobacterium nucleatum: 17 reactions and 22 genes.
The model file names no subsystems; reactions are grouped by the subsystem or pathway that their identifiers have in BiGG, VMH, KEGG or MetaCyc, so a group may be only a fragment of its pathway.
Identifiers like fnt:HMPREF0405_00833 are KEGG genes, often of other species, which seem to stand in for this genome's matching genes.

- D-Glycero-D-manno-heptose1-phosphate + ATP → ADP-D-glycero-D-manno-heptose + PPi in the cytosol. D-glycero-D-manno-hepose 1-phosphate adenyltransferase (EC 2.7.7.70), encoded by fnt:HMPREF0405_00833 or fhw:RN87_03155.
- ADP-D-glycero-D-manno-heptose ⇌ ADP-L-glycero-D-manno-heptose in the cytosol. ADP-D-glycero-D-manno-heptose 6-epimerase (EC 5.1.3.20), encoded by fnc:HMPREF0946_01299.
- Lipid X + UDP-2,3-bis(3-hydroxytetradecanoyl)glucosamine ⇌ Lipid A disaccharide + UDP in the cytosol. Udp-2,3-Bis(3-Hydroxytetradecanoyl)Glucosamine:2,3-Bis-(3-Hydroxytetradecanoyl)-Alpha-D-Glucosaminyl-1-Phosphate 2,3-Bis(3-Hydroxytetradecanoyl)-Glucosaminyltransferase (EC 2.4.1.182), encoded by hmc:HYPMC_2860 or fnt:HMPREF0405_01131.
- Lipid A disaccharide + ATP ⇌ Lipid IV(A) + ADP + H+ in the cytosol. Lipid-A 4'-Kinase (EC 2.7.1.130), encoded by paeu:BN889_03330 or fnc:HMPREF0946_00575.
- CMP-KDO + Lipid IV(A) ⇌ KDO-lipid IV(A) + CMP + H+ in the cytosol. Cmp-3-Deoxy-D-Manno-Oct-2-Ulosonate:Lipid Iva 3-Deoxy-D-Manno-Oct-2-Ulosonate Transferase (EC 2.4.99.12), encoded by aar:Acear_2170 or hor:Hore_18890 or hhl:Halha_2401 or aace:A0U92_05830.
- KDO-lipid IV(A) + CMP-KDO ⇌ kdo2-lipid iva + CMP + H+ in the cytosol. Cmp-3-Deoxy-D-Manno-Oct-2-Ulosonate:(Kdo)-Lipid Iva 3-Deoxy-D-Manno-Oct-2-Ulosonate Transferase (EC 2.4.99.13), encoded by aar:Acear_2170 or hor:Hore_18890 or hhl:Halha_2401 or aace:A0U92_05830.
- kdo2-lipid iva + Dodecanoyl-ACP ⇌ Lauroyl-KDO2-lipid IV(A) + ACP in the cytosol. LAUROYLACYLTRAN-RXN (EC 2.3.1.-, 2.3.1.241), encoded by fnc:HMPREF0946_00478.
- kdo2-lipid a + ACP ⇌ Lauroyl-KDO2-lipid IV(A) + Myristoyl-ACP in the cytosol. Endotoxin Synthesis (myristoyl transferase) (EC 2.3.1.-), encoded by btrh:F543_17070.
- UDP-2,3-bis(3-hydroxytetradecanoyl)glucosamine + ACP ⇌ UDP-3-O-(beta-hydroxymyristoyl)-D-glucosamine + HMA in the cytosol. (3R)-3-Hydroxymyristoyl-[Acyl-Carrier Protein]:Udp-3-O-[(3R)-3-Hydroxymyristoyl]-Alpha-D-Glucosamine N-Acetyltransferase (EC 2.3.1.191), encoded by fnc:HMPREF0946_01754 or fus:HMPREF0409_01484.
- H2O + UDP-3-O-(beta-hydroxymyristoyl)-N-acetylglucosamine ⇌ Acetate + UDP-3-O-(beta-hydroxymyristoyl)-D-glucosamine in the cytosol. LpxC deacetylase (EC 3.5.1.108), encoded by fnc:HMPREF0946_00123.
- UDP-N-acetylglucosamine + H+ + HMA ⇌ UDP-3-O-(beta-hydroxymyristoyl)-N-acetylglucosamine + ACP in the cytosol. (R)-3-Hydroxytetradecanoly-[Acyl-Carrier-Protein]:Udp-N-Acetyl-Glucosamine 3-O-(3-Hydroxytetradecanoyl)Transferase (EC 2.3.1.129), encoded by fnc:HMPREF0946_00125.
- H2O + Phosphoenolpyruvate + D-Arabinose5-phosphate → Phosphate + 3-Deoxy-D-manno-octulosonate8-phosphate in the cytosol. 2-Dehydro-3-deoxy-D-octonate-8-phosphate (EC 2.5.1.55, 4.1.2.16), encoded by fnc:HMPREF0946_00684.
- 3-Deoxy-D-manno-octulosonate8-phosphate + H2O → Phosphate + KDO in the cytosol. 3-Deoxy-Manno-Octulosonate-8-Phosphatase (EC 3.1.3.45), encoded by era:ERE_05920 or fnc:HMPREF0946_01470.
- KDO + CTP → CMP-KDO + PPi + H+ in the cytosol. CTP:3-deoxy-D-manno-octulosonate cytidylyltransferase (EC 2.7.7.38), encoded by fnc:HMPREF0946_00289.
- Sedoheptulose7-phosphate ⇌ D-Glycero-D-manno-heptose7-phosphate in the cytosol. sedoheptulose 7-phosphate isomerase (EC 5.3.1.28), encoded by fnc:HMPREF0946_00054.
- D-Glycero-D-manno-heptose7-phosphate + ATP ⇌ D-Glycero-D-manno-heptose1-7-bisphosphate + ADP + H+ in the cytosol. D-glycero-D-manno-heptose 7-phosphate kinase (EC 2.7.1.167), encoded by fhw:RN87_03155.
- Sedoheptulose7-phosphate ⇌ (5R)-5-[(1R)-1-hydroxy-2-(phosphonatooxy)ethyl]-alpha-D-lyxopyranose in the cytosol. D-glycero-alpha-D-manno-heptose 7-phosphate aldose-ketose-isomerase (EC 5.3.1.28), encoded by fnc:HMPREF0946_00054.

Genes: paeu:BN889_03330, fnc:HMPREF0946_00575, fnc:HMPREF0946_01754, fus:HMPREF0409_01484, fnc:HMPREF0946_00478, fnc:HMPREF0946_00289, aar:Acear_2170, hor:Hore_18890, hhl:Halha_2401, aace:A0U92_05830, fnt:HMPREF0405_00833, fhw:RN87_03155, fnc:HMPREF0946_01299, btrh:F543_17070, fnc:HMPREF0946_00125, era:ERE_05920, fnc:HMPREF0946_01470, hmc:HYPMC_2860, fnt:HMPREF0405_01131, fnc:HMPREF0946_00684, fnc:HMPREF0946_00123, fnc:HMPREF0946_00054

Subsystem: Lipopolysaccharide biosynthesis